376_genome (pavan-kumar-s/community_modelling): glycolysis II (from fructose 6-phosphate)
Organism: an organism or community that the file does not name
39 reactions and 17 genes.

1. 2-phospho-D-glycerate hydro-lyase (phosphoenolpyruvate-forming), EC 4.2.1.11
   2-Phospho-D-glycerate <=> H2O + Phosphoenolpyruvate  (cytosol)
   Genes: NODE_2_508370_509623
   KEGG R00658; MetaNetX MNXR97932

2. ATP:pyruvate 2-O-phosphotransferase, EC 2.7.1.40
   H+ + ADP + Phosphoenolpyruvate => Pyruvate + ATP  (cytosol)
   Genes: NODE_1_32400_30985
   KEGG R00200; MetaNetX MNXR103371

3. ATP:pyruvate,water phosphotransferase, EC 2.7.9.2
   Pyruvate + H2O + ATP => 3 H+ + Phosphate + AMP + Phosphoenolpyruvate  (cytosol)
   KEGG R00199; MetaNetX MNXR103140

4. GTP:pyruvate 2-O-phosphotransferase, EC 2.7.1.40
   H+ + Phosphoenolpyruvate + GDP => Pyruvate + GTP  (cytosol)
   Genes: NODE_1_32400_30985
   KEGG R00430; MetaNetX MNXR100460

5. CTP:pyruvate 2-O-phosphotransferase, EC 2.7.1.40
   H+ + Phosphoenolpyruvate + CDP => Pyruvate + CTP  (cytosol)
   Genes: NODE_1_32400_30985
   KEGG R00572; MetaNetX MNXR103373

6. CTP:D-fructose-6-phosphate 1-phosphotransferase, EC 2.7.1.11
   CTP + D-fructose-6-phosphate => H+ + CDP + D-fructose-1,6-bisphosphate  (cytosol)
   Genes: NODE_1_837377_838399 or NODE_1_1558903_1557932 or NODE_10_27502_28485 or NODE_7_176435_177403
   KEGG R00767; MetaNetX MNXR106674

7. D-Fructose-1,6-bisphosphate 1-phosphohydrolase, EC 3.1.3.11
   H2O + D-fructose-1,6-bisphosphate => Phosphate + D-fructose-6-phosphate  (cytosol)
   Genes: NODE_4_410805_408901
   KEGG R00762; MetaNetX MNXR106670

8. ATP:D-fructose-6-phosphate 1-phosphotransferase, EC 2.7.1.11
   ATP + D-fructose-6-phosphate => H+ + ADP + D-fructose-1,6-bisphosphate  (cytosol)
   Genes: NODE_1_837377_838399 or NODE_1_1558903_1557932 or NODE_10_27502_28485 or NODE_7_176435_177403
   KEGG R00756; MetaNetX MNXR106666

9. D-fructose-1,6-bisphosphate D-glyceraldehyde-3-phosphate-lyase (glycerone-phosphate-forming), EC 4.1.2.13, 4.1.2.7
   D-fructose-1,6-bisphosphate <=> Glycerone-phosphate + Glyceraldehyde3-phosphate  (cytosol)
   Genes: NODE_1_1561828_1560779 or NODE_10_24562_25611 or NODE_5_316908_317957
   KEGG R01068; MetaNetX MNXR99459

10. D-glyceraldehyde-3-phosphate aldose-ketose-isomerase, EC 5.3.1.1
   Glyceraldehyde3-phosphate <=> Glycerone-phosphate  (cytosol)
   Genes: NODE_10_148246_147497
   KEGG R01015; MetaNetX MNXR104918

11. Sedoheptulose 1,7-bisphosphate D-glyceraldehyde-3-phosphate-lyase, EC 4.1.2.13, 4.1.2.7
   Sedoheptulose 1,7-bisphosphate <=> Glycerone-phosphate + D-Erythrose4-phosphate  (cytosol)
   Genes: NODE_1_1561828_1560779 or NODE_10_24562_25611 or NODE_5_316908_317957
   KEGG R01829; MetaNetX MNXR99461

12. D-Fructose 1-phosphate D-glyceraldehyde-3-phosphate-lyase, EC 4.1.2.13, 4.1.2.7
   D-fructose-1-phosphate <=> Glycerone-phosphate + D-Glyceraldehyde  (cytosol)
   Genes: NODE_1_1561828_1560779 or NODE_10_24562_25611 or NODE_5_316908_317957
   KEGG R02568; MetaNetX MNXR99460

13. beta-D-fructose-1,6-bisphosphate D-glyceraldehyde-3-phosphate-lyase (glycerone-phosphate-forming), EC 4.1.2.13, 4.1.2.7
   1,6-di-O-phosphonato-beta-D-fructofuranose <=> Glycerone-phosphate + Glyceraldehyde3-phosphate  (cytosol)
   Genes: NODE_1_1561828_1560779 or NODE_10_24562_25611 or NODE_5_316908_317957

14. D-Glyceraldehyde-3-phosphate:NAD+ oxidoreductase(phosphorylating), EC 1.2.1.12
   Phosphate + NAD + Glyceraldehyde3-phosphate <=> H+ + NADH + 1,3-Bisphospho-D-glycerate  (cytosol)
   Genes: NODE_2_861156_862145
   KEGG R01061; MetaNetX MNXR100040

15. ATP:3-phospho-D-glycerate 1-phosphotransferase, EC 2.7.2.3
   ATP + 3-Phosphoglycerate <=> ADP + 1,3-Bisphospho-D-glycerate  (cytosol)
   Genes: NODE_5_269182_267926
   KEGG R01512; MetaNetX MNXR102538

16. UTP:D-fructose-6-phosphate 1-phosphotransferase, EC 2.7.1.11
   UTP + D-fructose-6-phosphate => H+ + UDP + D-fructose-1,6-bisphosphate  (cytosol)
   Genes: NODE_1_837377_838399 or NODE_1_1558903_1557932 or NODE_10_27502_28485 or NODE_7_176435_177403
   KEGG R00769; MetaNetX MNXR106676

17. ITP:D-fructose-6-phosphate 1-phosphotransferase, EC 2.7.1.11
   ITP + D-fructose-6-phosphate => H+ + IDP + D-fructose-1,6-bisphosphate  (cytosol)
   Genes: NODE_1_837377_838399 or NODE_1_1558903_1557932 or NODE_10_27502_28485 or NODE_7_176435_177403
   KEGG R00770; MetaNetX MNXR106677

18. ITP:pyruvate 2-O-phosphotransferase, EC 2.7.1.40
   H+ + Phosphoenolpyruvate + IDP => Pyruvate + ITP  (cytosol)
   Genes: NODE_1_32400_30985
   KEGG R00724; MetaNetX MNXR103374

19. ITP:Sedoheptulose 7-phosphate 1-phosphotransferase, EC 2.7.1.11
   ITP + Sedoheptulose7-phosphate => H+ + IDP + Sedoheptulose 1,7-bisphosphate  (cytosol)
   Genes: NODE_1_837377_838399 or NODE_1_1558903_1557932 or NODE_10_27502_28485 or NODE_7_176435_177403

20. ITP:D-Tagatose 6-phosphate 1-phosphotransferase, EC 2.7.1.11
   ITP + D-Tagatose 6-phosphate => H+ + IDP + D-Tagatose 1,6-biphosphate  (cytosol)
   Genes: NODE_1_837377_838399 or NODE_1_1558903_1557932 or NODE_10_27502_28485 or NODE_7_176435_177403
   KEGG R03239; MetaNetX MNXR108041

21. ITP:D-fructose-6-phosphate 1-phosphotransferase, EC 2.7.1.11
   ITP + 6-O-phosphonato-beta-D-fructofuranose => H+ + IDP + 1,6-di-O-phosphonato-beta-D-fructofuranose  (cytosol)
   Genes: NODE_1_837377_838399 or NODE_1_1558903_1557932 or NODE_10_27502_28485 or NODE_7_176435_177403

22. beta-D-Fructose 1,6-bisphosphate 1-phosphohydrolase, EC 3.1.3.11
   H2O + 1,6-di-O-phosphonato-beta-D-fructofuranose => Phosphate + 6-O-phosphonato-beta-D-fructofuranose  (cytosol)
   Genes: NODE_4_410805_408901

23. CTP:D-fructose-6-phosphate 1-phosphotransferase, EC 2.7.1.11
   CTP + 6-O-phosphonato-beta-D-fructofuranose => H+ + CDP + 1,6-di-O-phosphonato-beta-D-fructofuranose  (cytosol)
   Genes: NODE_1_837377_838399 or NODE_1_1558903_1557932 or NODE_10_27502_28485 or NODE_7_176435_177403

24. Fructose-bisphosphatase, EC 3.1.3.11
   H2O + 1,6-di-O-phosphonato-beta-D-fructofuranose => Phosphate + D-fructose-6-phosphate  (cytosol)
   Genes: NODE_4_410805_408901

25. UTP:D-fructose-6-phosphate 1-phosphotransferase, EC 2.7.1.11
   UTP + 6-O-phosphonato-beta-D-fructofuranose => H+ + UDP + 1,6-di-O-phosphonato-beta-D-fructofuranose  (cytosol)
   Genes: NODE_1_837377_838399 or NODE_1_1558903_1557932 or NODE_10_27502_28485 or NODE_7_176435_177403

26. ATP:D-fructose-6-phosphate 1-phosphotransferase, EC 2.7.1.11
   ATP + 6-O-phosphonato-beta-D-fructofuranose => H+ + ADP + 1,6-di-O-phosphonato-beta-D-fructofuranose  (cytosol)
   Genes: NODE_1_837377_838399 or NODE_1_1558903_1557932 or NODE_10_27502_28485 or NODE_7_176435_177403

27. CTP:Sedoheptulose 7-phosphate 1-phosphotransferase, EC 2.7.1.11
   CTP + Sedoheptulose7-phosphate => H+ + CDP + Sedoheptulose 1,7-bisphosphate  (cytosol)
   Genes: NODE_1_837377_838399 or NODE_1_1558903_1557932 or NODE_10_27502_28485 or NODE_7_176435_177403

28. CTP:D-Tagatose 6-phosphate 1-phosphotransferase, EC 2.7.1.11
   CTP + D-Tagatose 6-phosphate => H+ + CDP + D-Tagatose 1,6-biphosphate  (cytosol)
   Genes: NODE_1_837377_838399 or NODE_1_1558903_1557932 or NODE_10_27502_28485 or NODE_7_176435_177403
   KEGG R03237; MetaNetX MNXR108039

29. UTP:pyruvate 2-O-phosphotransferase, EC 2.7.1.40
   H+ + UDP + Phosphoenolpyruvate => Pyruvate + UTP  (cytosol)
   Genes: NODE_1_32400_30985
   KEGG R00659; MetaNetX MNXR103372

30. UTP:Sedoheptulose 7-phosphate 1-phosphotransferase, EC 2.7.1.11
   UTP + Sedoheptulose7-phosphate => H+ + UDP + Sedoheptulose 1,7-bisphosphate  (cytosol)
   Genes: NODE_1_837377_838399 or NODE_1_1558903_1557932 or NODE_10_27502_28485 or NODE_7_176435_177403

31. UTP:D-Tagatose 6-phosphate 1-phosphotransferase, EC 2.7.1.11
   UTP + D-Tagatose 6-phosphate => H+ + UDP + D-Tagatose 1,6-biphosphate  (cytosol)
   Genes: NODE_1_837377_838399 or NODE_1_1558903_1557932 or NODE_10_27502_28485 or NODE_7_176435_177403
   KEGG R03238; MetaNetX MNXR108040

32. dATP:pyruvate 2-O-phosphotransferase, EC 2.7.1.40
   H+ + Phosphoenolpyruvate + dADP => Pyruvate + dATP  (cytosol)
   Genes: NODE_1_32400_30985
   KEGG R01138; MetaNetX MNXR97145

33. dGTP:pyruvate 2-O-phosphotransferase, EC 2.7.1.40
   H+ + Phosphoenolpyruvate + dGDP => Pyruvate + dGTP  (cytosol)
   Genes: NODE_1_32400_30985
   KEGG R01858; MetaNetX MNXR95613

34. NTP:pyruvate O2-phosphotransferase, EC 2.7.1.40
   H+ + Phosphoenolpyruvate + NDP => Pyruvate + NTP  (cytosol)
   Genes: NODE_1_32400_30985
   KEGG R02320; MetaNetX MNXR107441

35. 2,3-bisphospho-D-glycerate 2-phosphohydrolase, EC 5.4.2.11, 3.1.3.13
   H2O + DPG => 2 H+ + Phosphate + 3-Phosphoglycerate  (cytosol)
   Genes: NODE_1_1560762_1560019 or NODE_10_25627_26361 or NODE_5_316134_316877

36. 2-Phospho-D-glycerate 2,3-phosphomutase, EC 5.4.2.12
   2-Phospho-D-glycerate <=> 3-Phosphoglycerate  (cytosol)
   Genes: NODE_1_924243_925754 or NODE_1_1560762_1560019 or NODE_10_25627_26361 or NODE_5_316134_316877
   KEGG R01518; MetaNetX MNXR102547

37. ATP:Sedoheptulose 7-phosphate 1-phosphotransferase, EC 2.7.1.11
   ATP + Sedoheptulose7-phosphate => H+ + ADP + Sedoheptulose 1,7-bisphosphate  (cytosol)
   Genes: NODE_1_837377_838399 or NODE_1_1558903_1557932 or NODE_10_27502_28485 or NODE_7_176435_177403
   KEGG R01843; MetaNetX MNXR102510

38. ATP:D-tagatose-6-phosphate 1-phosphotransferase, EC 2.7.1.11
   ATP + D-Tagatose 6-phosphate => H+ + ADP + D-Tagatose 1,6-biphosphate  (cytosol)
   Genes: NODE_1_837377_838399 or NODE_1_1558903_1557932 or NODE_10_27502_28485 or NODE_7_176435_177403
   KEGG R03236; MetaNetX MNXR102509

39. 3-Phospho-D-erythronate hydro-lyase, EC 4.2.1.11
   3-Phospho-D-erythronate <=> H2O + Phosphoenol-4-deoxy-3-tetrulosonate  (cytosol)
   Genes: NODE_2_508370_509623
   KEGG R04206; MetaNetX MNXR108733

Genes: NODE_1_32400_30985, NODE_2_508370_509623, NODE_1_837377_838399, NODE_1_1558903_1557932, NODE_10_27502_28485, NODE_7_176435_177403, NODE_4_410805_408901, NODE_10_148246_147497, NODE_2_861156_862145, NODE_1_1561828_1560779, NODE_10_24562_25611, NODE_5_316908_317957, NODE_5_269182_267926, NODE_1_1560762_1560019, NODE_10_25627_26361, NODE_5_316134_316877, NODE_1_924243_925754